Automatically generated from KEGG database (SysBioChalmers/RAVEN): Neomycin, kanamycin and gentamicin biosynthesis
Organism: an organism or community that the file does not name
78 reactions.

1. ATP:D-glucose 6-phosphotransferase, EC 2.7.1.1, 2.7.1.2
   ATP + D-Glucose ⇌ ADP + D-glucose-6-phosphate

2. D-glucose-6-phosphate phosphate-lyase (2-deoxy-scyllo-inosose-forming), EC 4.2.3.124
   D-glucose-6-phosphate ⇌ Phosphate + 2-Deoxyinosose

3. L-glutamine:2-deoxy-scyllo-inosose aminotransferase, EC 2.6.1.100
   L-Glutamine + 2-Deoxyinosose ⇌ 2-Oxoglutaramate + 2-Deoxy-scyllo-inosamine

4. L-glutamine:3-amino-2,3-dideoxy-scyllo-inosose aminotransferase, EC 2.6.1.101
   L-Glutamine + 2-Deoxy-3-keto-scyllo-inosamine ⇌ 2-Oxoglutaramate + 2-Deoxystreptamine

5. UDP-N-acetyl-alpha-D-glucosamine:2-deoxystreptamine N-acetyl-D-glucosaminyltransferase, EC 2.4.1.283
   UDP-N-acetylglucosamine + 2-Deoxystreptamine ⇌ UDP + 2'-N-Acetylparomamine

6. 2'-N-acetylparomamine hydrolase (acetate-forming), EC 3.5.1.112
   H2O + 2'-N-Acetylparomamine ⇌ Acetate + Paromamine

7. 2'''-acetyl-6'''-hydroxyneomycin-C hydrolase (acetate-forming), EC 3.5.1.113
   H2O + 2'''-N-Acetyl-6'''-deamino-6'''-hydroxyneomycin C ⇌ Acetate + 6'''-Deamino-6'''-hydroxyneomycin C

8. 2'''-N-acetyl-6'''-deamino-6'''-hydroxyparomomycin-II hydrolase (acetate-forming), EC 3.5.1.-
   H2O + C21261 ⇌ Acetate + C21262

9. 6'''-deamino-6'''-hydroxyparomomycin-II:oxygen 6'''-oxidoreductase, EC 1.1.3.-
   O2 + C21262 ⇌ H2O2 + C21263

10. paromomycin-II:2-oxoglutarate aminotransferase, EC 2.6.1.-
   2-Oxoglutarate + Neomycin F ⇌ L-Glutamate + C21263

11. UDP-3-ketoglucose:L-glutamate aminotransferase, EC 2.6.1.-
   L-Glutamate + UDP-3-ketoglucose ⇌ 2-Oxoglutarate + UDP-kanosamine

12. neamine:2-oxoglutarate aminotransferase, EC 2.6.1.93
   2-Oxoglutarate + Neamine ⇌ L-Glutamate + 6'-Dehydro-6'-oxoparomamine

13. 2-oxoglutarate:neomycin-C aminotransferase, EC 2.6.1.95
   2-Oxoglutarate + Neomycin C ⇌ L-Glutamate + 6'''-Deamino-6'''-dehydro-6'''-oxoneomycin C

14. L-glutamate:[acyl-carrier protein] ligase (ADP-forming), EC 6.2.1.39
   ATP + L-Glutamate + ACP ⇌ ADP + Phosphate + gamma-L-Glutamyl-ACP

15. gamma-L-glutamyl-[acp] carboxy-lyase (4-aminobutyryl-[acp]-forming), EC 4.1.1.95
   gamma-L-Glutamyl-ACP ⇌ CO2 + GABA-ACP

16. L-glutamate:4-aminobutyryl-[acp] ligase (ADP-forming), EC 6.2.1.39
   ATP + L-Glutamate + GABA-ACP ⇌ ADP + Phosphate + gamma-L-Glutamyl-4-aminobutyryl-ACP

17. 4-(gamma-L-glutamylamino)butanoyl-[acp],reduced-FMN:oxygen oxidoreductase, EC 1.14.14.13
   O2 + FMNH2 + gamma-L-Glutamyl-4-aminobutyryl-ACP ⇌ H2O + FMN + gamma-L-Glutamyl-4-amino-2-hydroxybutyryl-ACP

18. 4-(gamma-L-glutamylamino)-(S)-2-hydroxybutanoyl-[acp]:ribostamycin 4-(gamma-L-glutamylamino)-(S)-2-hydroxybutanoate transferase, EC 2.3.2.19
   Vistamycin + gamma-L-Glutamyl-4-amino-2-hydroxybutyryl-ACP ⇌ ACP + gamma-L-Glutamyl-butirosin B

19. gamma-L-glutamyl-butirosin-B gamma-glutamyl cyclotransferase (5-oxoproline-forming), EC 4.3.2.6
   gamma-L-Glutamyl-butirosin B ⇌ 5-Oxoproline + Butirosin B

20. R08911
   Butirosin B ⇌ Butirosin A

21. 2'-deamino-2'-hydroxyneamine:2-oxoglutarate aminotransferase, EC 2.6.1.94
   2-Oxoglutarate + (1R,2R,3S,4R,6S)-4,6-diammonio-2,3-dihydroxycyclohexyl 6-ammonio-6-deoxy-alpha-D-glucopyranoside ⇌ L-Glutamate + (1R,3S,4R,5R,6S)-4-(alpha-D-gluco-hexodialdo-1,5-pyranosyloxy)-5,6-dihydroxycyclohexane-1,3-diaminium

22. kanamycin-A:2-oxoglutarate aminotransferase, EC 2.6.1.94
   2-Oxoglutarate + Kanamycin A ⇌ L-Glutamate + C21251

23. kanamycin-B:2-oxoglutarate aminotransferase, EC 2.6.1.94
   2-Oxoglutarate + Bekanamycin ⇌ L-Glutamate + C21252

24. 3''-dehydro-3''-amino-gentamicin-A2:2-oxoglutarate aminotransferase, EC 2.6.1.-
   L-Glutamate + C21265 ⇌ 2-Oxoglutarate + C21266

25. kanamycin-B,2-oxoglutarate:oxygen oxidoreductase (deaminating, 2'-hydroxylating), EC 1.14.11.37
   O2 + 2-Oxoglutarate + Bekanamycin ⇌ CO2 + NH3 + Succinate + (1S,2R,3R,4S,6R)-4,6-diazaniumyl-3-[(6-azaniumyl-6-deoxy-alpha-D-arabino-hexopyranosyl-2-ulose)oxy]-2-hydroxycyclohexyl 3-azaniumyl-3-deoxy-alpha-D-glucopyranoside

26. kanamycin-A:NADP+ oxidoreductase, EC 1.1.1.355
   NADP + Kanamycin A ⇌ NADPH + H+ + (1S,2R,3R,4S,6R)-4,6-diazaniumyl-3-[(6-azaniumyl-6-deoxy-alpha-D-arabino-hexopyranosyl-2-ulose)oxy]-2-hydroxycyclohexyl 3-azaniumyl-3-deoxy-alpha-D-glucopyranoside

27. antibiotic-JI-20A:2-oxoglutarate aminotransferase, EC 2.6.1.-
   L-Glutamate + C21267 ⇌ 2-Oxoglutarate + JI-20A

28. antibiotic-JI-20Ba:2-oxoglutarate aminotransferase, EC 2.6.1.-
   L-Glutamate + C21268 ⇌ 2-Oxoglutarate + C21269

29. antibiotic-JI-20B:2-oxoglutarate aminotransferase, EC 2.6.1.-
   L-Glutamate + C21268 ⇌ 2-Oxoglutarate + JI-20B

30. R11301
   JI-20B ⇌ C21269

31. R11303
   C21269 ⇌ C21270
   Note: Incomplete reaction

32. R11300
   Gentamicin C2 ⇌ C21270

33. R11304
   JI-20B ⇌ Gentamicin C2
   Note: Incomplete reaction

34. R11302
   JI-20A ⇌ Gentamicin C1a
   Note: Incomplete reaction

35. S-adenosyl-L-methionine:3''-dehydro-3''-amino-gentamicin-A2 N-methyltransferase, EC 2.1.1.-
   S-Adenosyl-L-methionine + C21266 ⇌ S-Adenosyl-homocysteine + Gentamicin A

36. S-adenosyl-L-methionine:gentamicin X2 C6'-methyltransferase, EC 2.1.1.390
   2 S-Adenosyl-L-methionine + AH2 + Gentamicin X2 ⇌ S-Adenosyl-homocysteine + A + L-Methionine + 5'-Deoxyadenosine + G418

37. R11274
   S-Adenosyl-L-methionine + AH2 + Paromamine ⇌ H2O + A + L-Methionine + 5'-Deoxyadenosine + C21257

38. R11275
   S-Adenosyl-L-methionine + AH2 + Neamine ⇌ H2O + A + L-Methionine + 5'-Deoxyadenosine + C21258

39. 2-deoxy-scyllo-inosamine:S-adenosyl-L-methionine 1-oxidoreductase, EC 1.1.99.38
   S-Adenosyl-L-methionine + 2-Deoxy-scyllo-inosamine ⇌ L-Methionine + 5'-Deoxyadenosine + 2-Deoxy-3-keto-scyllo-inosamine

40. S-adenosyl-L-methionine:methylcob(III)alamin:gentamicin-A methyltransferase, EC 2.1.1.-
   S-Adenosyl-L-methionine + H+ + Gentamicin A + e- + Methylcobalamin ⇌ L-Methionine + Vitamin B12r + 5'-Deoxyadenosine + Gentamicin X2

41. R11295
   FAD + Gentamicin X2 ⇌ FADH2 + C21267

42. 2-deoxy-scyllo-inosamine:NAD+ oxidoreductase, EC 1.1.1.329
   NAD + 2-Deoxy-scyllo-inosamine ⇌ NADH + H+ + 2-Deoxy-3-keto-scyllo-inosamine

43. 2-deoxy-scyllo-inosamine:NADP+ 1-oxidoreductase, EC 1.1.1.329
   NADP + 2-Deoxy-scyllo-inosamine ⇌ NADPH + H+ + 2-Deoxy-3-keto-scyllo-inosamine

44. nebramine:NADP+ 4'-oxidoreductase, EC 1.1.1.-
   NADPH + H+ + C21258 ⇌ NADP + C21259

45. UDP-alpha-D-kanosamine:nebramine alpha-D-kanosaminyltransferase, EC 2.4.1.-
   UDP-kanosamine + C21259 ⇌ UDP + Tobramycin

46. tobramycin:carbamoyl-phosphate ligase (AMP,phosphate-forming), EC 6.1.2.2
   H2O + ATP + Carbamoylphosphate + Tobramycin ⇌ Phosphate + PPi + AMP + (1S,2S,3R,4S,6R)-4,6-diazaniumyl-3-[(2,6-diazaniumyl-2,3,6-trideoxy-alpha-D-ribo-hexopyranosyl)oxy]-2-hydroxycyclohexyl 3-azaniumyl-6-O-carbamoyl-3-deoxy-alpha-D-glucopyranoside

47. lividamine:NADP+ 4'-oxidoreductase, EC 1.1.1.-
   NADPH + H+ + C21257 ⇌ NADP + C21255

48. lividamine:oxygen 6'-oxidoreductase, EC 1.1.3.-
   O2 + C21255 ⇌ H2O2 + C21256

49. R11296
   FAD + G418 ⇌ FADH2 + C21268

50. kanamycin-C:oxygen 6'-oxidoreductase, EC 1.1.3.-
   O2 + Kanamycin C ⇌ H2O2 + C21252

51. kanamycin-X:oxygen 6'-oxidoreductase, EC 1.1.3.-
   O2 + (1S,2R,3R,4S,6R)-4,6-diazaniumyl-3-(alpha-D-glucopyranosyloxy)-2-hydroxycyclohexyl 3-azaniumyl-3-deoxy-alpha-D-glucopyranoside ⇌ H2O2 + C21251

52. 2'-deamino-2'-hydroxyparomamine:oxygen 6'-oxidoreductase, EC 1.1.3.-
   O2 + (1R,3S,4R,5R,6S)-4-(alpha-D-glucopyranosyloxy)-5,6-dihydroxycyclohexane-1,3-diaminium ⇌ H2O2 + (1R,3S,4R,5R,6S)-4-(alpha-D-gluco-hexodialdo-1,5-pyranosyloxy)-5,6-dihydroxycyclohexane-1,3-diaminium

53. 6'''-deamino-6'''-hydroxyneomycin-C:oxygen 6'''-oxidoreductase, EC 1.1.3.44
   O2 + 6'''-Deamino-6'''-hydroxyneomycin C ⇌ H2O2 + 6'''-Deamino-6'''-dehydro-6'''-oxoneomycin C

54. paromamine:oxygen 6'-oxidoreductase, EC 1.1.3.43
   O2 + Paromamine ⇌ H2O2 + 6'-Dehydro-6'-oxoparomamine

55. UDP-alpha-D-kanosamine:2'-deamino-2'-hydroxyneamine 1-alpha-D-kanosaminyltransferase, EC 2.4.1.301
   UDP-kanosamine + (1R,2R,3S,4R,6S)-4,6-diammonio-2,3-dihydroxycyclohexyl 6-ammonio-6-deoxy-alpha-D-glucopyranoside ⇌ UDP + Kanamycin A

56. kanamycin-A:carbamoyl-phosphate ligase (AMP,phosphate-forming), EC 6.1.2.2
   H2O + ATP + Carbamoylphosphate + Kanamycin A ⇌ Phosphate + PPi + AMP + (1S,2R,3R,4S,6R)-4,6-diazaniumyl-3-[(6-azaniumyl-6-deoxy-alpha-D-glucopyranosyl)oxy]-2-hydroxycyclohexyl 3-azaniumyl-6-O-carbamoyl-3-deoxy-alpha-D-glucopyranoside

57. UDP-alpha-D-kanosamine:neamine 1-alpha-D-kanosaminyltransferase, EC 2.4.1.301
   Neamine + UDP-kanosamine ⇌ UDP + Bekanamycin

58. kanamycin-B:carbamoyl-phosphate ligase (AMP,phosphate-forming), EC 6.1.2.2
   H2O + ATP + Carbamoylphosphate + Bekanamycin ⇌ Phosphate + PPi + AMP + Nebramycin factor 4

59. UDP-alpha-D-kanosamine:paromamine 1-alpha-D-kanosaminyltransferase, EC 2.4.1.301
   Paromamine + UDP-kanosamine ⇌ UDP + Kanamycin C

60. UDP-alpha-D-kanosamine:2'-deamino-2'-hydroxyparomamine 1-alpha-D-kanosaminyltransferase, EC 2.4.1.301
   UDP-kanosamine + (1R,3S,4R,5R,6S)-4-(alpha-D-glucopyranosyloxy)-5,6-dihydroxycyclohexane-1,3-diaminium ⇌ UDP + (1S,2R,3R,4S,6R)-4,6-diazaniumyl-3-(alpha-D-glucopyranosyloxy)-2-hydroxycyclohexyl 3-azaniumyl-3-deoxy-alpha-D-glucopyranoside

61. paromamine:5-phospho-alpha-D-ribose-1-diphosphate phosphoribosyltransferase, EC 2.4.2.-
   PRPP + Paromamine ⇌ PPi + C21260

62. 5''-phosphoribosylparomamine phosphohydrolase, EC 3.1.3.-
   H2O + C21260 ⇌ Phosphate + Ribosylparomamine

63. UDP-N-acetyl-alpha-D-glucosamine:5-ribosylparomamine N-acetyl-D-glucosaminyltransferase, EC 2.4.1.-
   UDP-N-acetylglucosamine + Ribosylparomamine ⇌ UDP + C21261

64. UDP-D-xylose:paromamine alpha-D-xylosyltransferase, EC 2.4.2.-
   UDP-xylose + Paromamine ⇌ UDP + Gentamicin A2

65. gentamicin-A2:NAD+ 3''-oxidoreductase, EC 1.1.1.-
   NAD + Gentamicin A2 ⇌ NADH + H+ + C21265

66. UDP-alpha-D-glucose:2-deoxystreptamine 4-O-alpha-D-glucosyltransferase, EC 2.4.1.284
   UDP-glucose + 2-Deoxystreptamine ⇌ UDP + (1R,3S,4R,5R,6S)-4-(alpha-D-glucopyranosyloxy)-5,6-dihydroxycyclohexane-1,3-diaminium

67. UDP-glucose:NAD+ 3-oxidoreductase, EC 1.1.1.-
   NAD + UDP-glucose ⇌ NADH + H+ + UDP-3-ketoglucose

68. 5-phospho-alpha-D-ribose 1-diphosphate:neamine phosphoribosyltransferase;, EC 2.4.2.49
   PRPP + Neamine ⇌ PPi + 5''-Phosphoribostamycin

69. 5''-phosphoribostamycin phosphohydrolase, EC 3.1.3.88
   H2O + 5''-Phosphoribostamycin ⇌ Phosphate + Vistamycin

70. UDP-N-acetyl-alpha-D-glucosamine:ribostamycin N-acetyl-D-glucosaminyltransferase, EC 2.4.1.285
   UDP-N-acetylglucosamine + Vistamycin ⇌ UDP + 2'''-N-Acetyl-6'''-deamino-6'''-hydroxyneomycin C

71. ribostamycin:NAD+ 3''-oxidoreductase, EC 1.1.1.-
   NAD + Vistamycin ⇌ NADH + H+ + C21176

72. xylostasin:NADP+ 3''-oxidoreductase, EC 1.1.1.-
   NADPH + H+ + C21176 ⇌ NADP + Xylostasin

73. neomycin-C 5'''-epimerase, EC 5.1.3.-
   Neomycin C ⇌ Neomycin B

74. UDP-alpha-D-glucose:2'-deamino-2'-hydroxyneamine alpha-D-glucosyltransferase, EC 2.4.1.301
   UDP-glucose + (1R,2R,3S,4R,6S)-4,6-diammonio-2,3-dihydroxycyclohexyl 6-ammonio-6-deoxy-alpha-D-glucopyranoside ⇌ UDP + C21253

75. UDP-alpha-D-glucose:neamine alpha-D-glucosyltransferase, EC 2.4.1.301
   UDP-glucose + Neamine → UDP + C21254

76. paromomycin-II 5'''-epimerase, EC 5.1.3.-
   Neomycin F ⇌ Catenulin

77. R11287
   Neomycin F ⇌ C21264
   Note: Incomplete reaction

78. 5'''-epi-lividomycin-B 5'''-epimerase, EC 5.1.3.-
   C21264 ⇌ Lividomycin B